AGORA2 Escherichia coli cloneA i1: Vitamin B2 metabolism
Organism: Escherichia coli cloneA i1
16 reactions and 23 genes.

1. 3,4-Dihydroxy-2-butanone-4-phosphate synthase (DB4PS), EC 4.1.99.12
   D-ribulose 5-phosphate(2-) -> 3,4-dihydroxy-2-butanone 4-phosphate + Formate + H+  (cytosol)
   Genes: 993513.3.3252_6.peg

2. riboflavin synthase (RBFSa), EC 2.5.1.9
   4-(1-D-Ribitylamino)-5-aminouracil + 3,4-dihydroxy-2-butanone 4-phosphate -> 6,7-Dimethyl-8-(1-D-ribityl)lumazine + 2 H2O + phosphate  (cytosol)
   Genes: 993513.3.420_8.peg

3. riboflavin synthase (RBFSb), EC 2.5.1.9
   2 6,7-Dimethyl-8-(1-D-ribityl)lumazine -> 4-(1-D-Ribitylamino)-5-aminouracil + Riboflavin  (cytosol)
   Genes: 993513.3.1621_10.peg

4. CTP:riboflavin 5-phosphotransferase (RBF5PT)
   CTP + Riboflavin <-> CDP + FMN + H+  (cytosol)
   Genes: WP_001298324.1

5. Acid Phosphatase (FMN) (ACP1_FMN_), EC 3.1.3.2
   FMN + H2O -> phosphate + Riboflavin  (cytosol)
   Genes: WP_000114251.1

6. Riboflavin Kinase (RBFK), EC 2.7.1.26
   ATP + Riboflavin -> ADP + FMN + H+  (cytosol)
   Genes: 993513.3.22_19_17.peg

7. FMN Adenylyltransferase (FMNAT), EC 2.7.7.2
   ATP + FMN + H+ -> FAD + Diphosphate  (cytosol)
   Genes: 993513.3.22_19_17.peg

8. FMN reductase (FMNRx), EC 1.5.1.29
   FMN + H+ + NADH -> Reduced FMN + NAD+  (cytosol)
   Genes: WP_001028101.1 or WP_001179442.1 or I01_RS16755

9. diaminohydroxyphosphoribosylaminopryrimidine deaminase (25drapp) (DHPPDA2), EC 3.5.4.26
   2,5-Diamino-6-(ribosylamino)-4-(3H)-pyrimidinone 5-phosphate + H2O + H+ -> 5-Amino-6-(5-phosphoribosylamino)uracil + Ammonium  (cytosol)
   Genes: 993513.3.419_2_5.peg

10. 5-amino-6-(5-phosphoribosylamino)uracil reductase (APRAUR), EC 1.1.1.193
   5-Amino-6-(5-phosphoribosylamino)uracil + H+ + NADPH -> 5-Amino-6-(5-phosphoribitylamino)uracil + NADP+  (cytosol)
   Genes: 993513.3.419_2_5.peg

11. pyrimidine phosphatase (PMDPHT), EC 3.1.3.-
   5-Amino-6-(5-phosphoribitylamino)uracil + H2O -> 4-(1-D-Ribitylamino)-5-aminouracil + phosphate  (cytosol)
   Genes: WP_024251958.1

12. Ferroxidase (FERO), EC 1.16.3.1
   4 Fe2+ + 4 H+ + O2 -> 4 Fe3+ + 2 H2O  (cytosol)
   Genes: I01_RS17370

13. GTP cyclohydrolase II (GTPCII), EC 3.5.4.25
   GTP + 3 H2O -> 2,5-Diamino-6-hydroxy-4-(5-phosphoribosylamino)-pyrimidine + Formate + 2 H+ + Diphosphate  (cytosol)
   Genes: 993513.3.1322.peg

14. diaminohydroxyphosphoribosylaminopyrimidine deaminase (DHPPDA), EC 3.5.4.26
   2,5-Diamino-6-hydroxy-4-(5-phosphoribosylamino)-pyrimidine + H2O + H+ -> 5-Amino-6-(5-phosphoribosylamino)uracil + Ammonium  (cytosol)
   Genes: (I01_RS18975 and I01_RS18975) or (WP_001363604.1 or I01_RS07665)

15. GTP diphosphokinase (GTPDPK), EC 2.7.6.5
   ATP + GTP -> AMP + Guanosine 3-diphosphate 5-triphosphate + H+  (cytosol)
   Genes: I01_RS08190 or I01_RS03700

16. 5-Nucleotidase (dTMP) (NTD5_a), EC 3.1.3.35, 3.1.3.5, 3.1.3.89
   H2O + NMN -> phosphate + N-Ribosylnicotinamide  (cytosol)
   Genes: (I01_RS02285 or I01_RS02275 or I01_RS02290 or I01_RS18655) or I01_RS01690